Pathway: Xylene degradation - Staphylococcus aureus subsp. aureus ECT-R 2 (MSSA)
KEGG pathway suc00622
Organism: Staphylococcus aureus subsp. aureus ECT-R 2 (MSSA) (Prokaryotes > Bacteria > Bacilli > Staphylococcus)
Genes are placed on KEGG's reference pathway by orthology. The organism may not use every step.
Class: Metabolism > Xenobiotics biodegradation and metabolism

Reactions:
- 4-Methylcatechol => 2-Hydroxy-5-methyl-cis,cis-muconic semialdehyde. 4-Methylcatechol + Oxygen <=> 2-Hydroxy-5-methyl-cis,cis-muconic semialdehyde (R05295, EC 1.13.11.2). Catalysed by catechol 2,3-dioxygenase: ECTR2_1050, ECTR2_2374.
- 2-Hydroxy-5-methyl-cis,cis-muconate <=> 2-Oxo-5-methyl-cis-muconate (R05389, EC 5.3.2.6). Catalysed by 4-oxalocrotonate tautomerase: dmpI (ECTR2_1220).
- 2,3-Dihydroxytoluene => 2-Hydroxy-6-keto-2,4-heptadienoate. 2,3-Dihydroxytoluene + Oxygen <=> 2-Hydroxy-6-keto-2,4-heptadienoate (R04089, EC 1.13.11.2). Catalysed by catechol 2,3-dioxygenase: ECTR2_1050, ECTR2_2374.
